Lactobacillus backii strain TMW 1.1991 (Tjmoutinho/Lactobacillus): genome-scale metabolic model of Loigolactobacillus backii
File 375175.21.xml in the GitHub repository Tjmoutinho/Lactobacillus.

The model has 996 reactions, 1076 metabolites and 541 genes. Metabolites by compartment: cytosol 1002, extracellular 74.
The model file names no subsystems; reactions are grouped by the subsystem or pathway that their identifiers have in BiGG, VMH, KEGG or MetaCyc, so a group may be only a fragment of its pathway.

Subsystems (reactions, genes):
- Reactions with no subsystem: 262, 208
- Transport: 78, 56
- Exchange and demand reactions: 75, 0
- Purine metabolism: 44, 39
- Pyrimidine metabolism: 41, 40
- Arginine and proline metabolism: 23, 24
- Glycolysis / Gluconeogenesis: 19, 24
- Glycine, serine and threonine metabolism: 19, 27
- Fatty acid biosynthesis: 18, 5
- Phenylalanine, tyrosine and tryptophan biosynthesis: 15, 18
- Porphyrin and chlorophyll metabolism: 15, 4
- Cysteine and methionine metabolism: 14, 14
- Histidine metabolism: 14, 15
- Pentose phosphate pathway: 14, 15
- Pantothenate and CoA biosynthesis: 13, 8
- Alanine, aspartate and glutamate metabolism: 11, 14
- One carbon pool by folate: 11, 8
- Pyruvate metabolism: 11, 17
- Amino sugar and nucleotide sugar metabolism: 11, 11
- Folate biosynthesis: 10, 7
- Glycerophospholipid metabolism: 10, 9
- Terpenoid backbone biosynthesis: 9, 9
- Lysine biosynthesis: 8, 5
- Propanoate metabolism: 8, 12
- Galactose metabolism: 8, 11
- Riboflavin metabolism: 8, 5
- Fructose and mannose metabolism: 8, 7
- Nicotinate and nicotinamide metabolism: 8, 8
- Peptidoglycan biosynthesis: 7, 5
- Streptomycin biosynthesis: 7, 8
- Vitamin B6 metabolism: 7, 6
- Pentose and glucuronate interconversions: 7, 11
- Thiamine metabolism: 7, 6
- Valine, leucine and isoleucine biosynthesis: 7, 5
- Naphthalene degradation: 7, 4
- Ubiquinone and other terpenoid-quinone biosynthesis: 7, 6
- Starch and sucrose metabolism: 6, 5
- Citrate cycle (TCA cycle): 6, 5
- Anthocyanin biosynthesis: 6, 1
- Glyoxylate and dicarboxylate metabolism: 6, 5
- Glutathione metabolism: 4, 8
- Primary bile acid biosynthesis: 4, 3
- Atrazine degradation: 4, 2
- Steroid biosynthesis: 4, 1
- Retinol metabolism: 4, 4
- Carbon fixation in photosynthetic organisms: 4, 4
- Methane metabolism: 3, 6
- Taurine and hypotaurine metabolism: 3, 5
- Geraniol degradation: 3, 1
- Valine, leucine and isoleucine degradation: 3, 1
- superpathway of chorismate metabolism: 3, 2
- Drug metabolism - cytochrome P450: 3, 3
- Glycerolipid metabolism: 3, 6
- D-Glutamine and D-glutamate metabolism: 3, 3
- Limonene and pinene degradation: 2, 1
- beta-Alanine metabolism: 2, 2
- Ascorbate and aldarate metabolism: 2, 2
- Inositol phosphate metabolism: 2, 1
- Phenylalanine metabolism: 2, 3
- Arachidonic acid metabolism: 2, 1
- Ether lipid metabolism: 2, 1
- Polycyclic aromatic hydrocarbon degradation: 2, 1
- Lysine degradation: 2, 1
- Chloroalkane and chloroalkene degradation: 2, 3
- Fatty Acid Degradation: 2, 3
- Tryptophan metabolism: 2, 1
- D-Alanine metabolism: 2, 2
- Carotenoid biosynthesis: 2, 2
- Benzoate degradation: 2, 1
- Zeatin biosynthesis: 2, 1
- Drug metabolism - other enzymes: 2, 2
- Tyrosine metabolism: 2, 5
- S-adenosyl-L-methionine cycle I: 1, 1
- superpathway of purines degradation in plants: 1, 1
- homospermidine biosynthesis: 1, 1
- (aminomethyl)phosphonate degradation: 1, 2
- Tropane, piperidine and pyridine alkaloid biosynthesis: 1, 1
- Phosphonate and phosphinate metabolism: 1, 1
- 2-deoxy-D-glucose 6-phosphate degradation: 1, 1
- pyruvate fermentation to opines: 1, 2
- L-proline biosynthesis II (from arginine): 1, 1
- Sphingolipid metabolism: 1, 1
- fructan biosynthesis: 1, 1
- glycerol degradation I: 1, 3
- citrate lyase activation: 1, 1
- Clavulanic acid biosynthesis: 1, 2
- Synthesis and degradation of ketone bodies: 1, 1
- Lipoic acid metabolism: 1, 1
- succinoglycan biosynthesis: 1, 1
- Flavone and flavonol biosynthesis: 1, 2
- Butanoate metabolism: 1, 1
- rubber biosynthesis: 1, 1
- Nitrogen metabolism: 1, 1
- sophoraflavanone G biosynthesis: 1, 1
- glycerol degradation V: 1, 3
- heterolactic fermentation: 1, 1
- ATP biosynthesis: 1, 5
- Lipopolysaccharide biosynthesis: 1, 1
- superpathway of methylglyoxal degradation: 1, 2
- aerobic respiration I (cytochrome c): 1, 1
- Penicillin and cephalosporin biosynthesis: 1, 1
- Cyanoamino acid metabolism: 1, 1
- ophiobolin F biosynthesis: 1, 2
- Selenocompound metabolism: 1, 1
- Metabolism of xenobiotics by cytochrome P450: 1, 3
- Glycosphingolipid biosynthesis - ganglio series: 1, 1
- L-lysine biosynthesis V: 1, 1
- Sesquiterpenoid and triterpenoid biosynthesis: 1, 1
- C5-Branched dibasic acid metabolism: 1, 1
- sedoheptulose bisphosphate bypass: 1, 3
- pentose phosphate pathway (oxidative branch) I: 1, 1
- superpathway of pentose and pentitol degradation: 1, 1
- superpathway of ergosterol biosynthesis I: 1, 0
- superpathway of branched chain amino acid biosynthesis: 1, 0
- poly(ribitol phosphate) wall teichoic acid biosynthesis I (B. subtilis): 1, 0
- L-isoleucine degradation I: 1, 0
- L-leucine degradation I: 1, 0
- Sulfur metabolism: 1, 0
- enterobacterial common antigen biosynthesis: 1, 0

Biomass reaction GramPositiveBiomass auto biomass: 41.2914 ATP + 0.00793966 NAD + 0.00793966 NADP + 0.00793966 CoA + 0.00793966 FAD + 0.00793966 Pyridoxal phosphate + 0.00793966 S-Adenosyl-L-methionine + 0.261005 L-Glutamate + 0.00793966 Heme + 0.00793966 Mn2+ + 0.409331 Glycine + 0.00793966 Zn2+ + 0.267561 L-Alanine + 0.0424026 GTP + 0.323695 L-Lysine + 0.148326 L-Aspartate + 0.00793966 GSH + 0.00793966 Sulfate + 0.193398 L-Arginine + 0.0261242 CTP + 0.261005 L-Glutamine + 0.216753 L-Serine + 0.00793966 TPP + 0.00793966 Cu2+ + 0.113498 L-Methionine + 0.0282247 UTP + 0.00793966 Ca2+ + 0.0544956 L-Tryptophan + 0.176189 L-Phenylalanine + 41.257 H+ + 0.11104 L-Tyrosine + 0.056954 L-Cysteine + 0.00793966 Tetrahydrofolate + 0.00793966 Cl- + 0.34746 L-Leucine + 0.0159294 dATP + 0.00793966 Putrescine + 0.0819482 L-Histidine + 0.161028 L-Proline + 0.148326 L-Asparagine + 0.00793966 Co2+ + 0.307716 L-Valine + 0.186842 L-Threonine + 0.00793966 Calomide + 0.00793966 10-Formyltetrahydrofolate + 0.00793966 K+ + 0.00793966 Riboflavin + 0.0109466 dGTP + 0.00793966 Mg + 0.00793966 Spermidine + 0.270429 L-Isoleucine + 0.00793966 5-Methyltetrahydrofolate + 0.0109466 dCTP + 0.0159294 TTP + 0.00793966 Siroheme + 0.00180606 Bactoprenyl diphosphate + 0.00793966 Fe2+ + 0.00793966 fe3 + 0.00180606 tcam + 0.00793966 ACP + 0.00793966 2-Demethylmenaquinone 8 + 0.00793966 Menaquinone 8 + 0.00858713 phosphatidylethanolamine dioctadecanoyl + 0.00858713 Phosphatidylglycerol dioctadecanoyl + 0.00793966 Ubiquinone-8 + 0.00180606 Peptidoglycan polymer (n subunits) + 0.00180606 glycerol teichoic acid (n=45), linked, unsubstituted + 0.00180606 glycerol teichoic acid (n=45), linked, D-ala substituted + 0.00180606 glycerol teichoic acid (n=45), linked, glucose substituted + 0.00858713 Diisoheptadecanoylphosphatidylethanolamine + 0.00858713 Dianteisoheptadecanoylphosphatidylethanolamine + 0.00858713 Diisoheptadecanoylphosphatidylglycerol + 0.00858713 Dianteisoheptadecanoylphosphatidylglycerol + 0.00180606 Stearoyllipoteichoic acid (n=24), linked, unsubstituted + 0.00180606 Isoheptadecanoyllipoteichoic acid (n=24), linked, unsubstituted + 0.00180606 Anteisoheptadecanoyllipoteichoic acid (n=24), linked, unsubstituted + 0.00180606 Stearoyllipoteichoic acid (n=24), linked, glucose substituted + 0.00180606 Isoheptadecanoyllipoteichoic acid (n=24), linked, glucose substituted + 0.00180606 Anteisoheptadecanoyllipoteichoic acid (n=24), linked, glucose substituted + 0.00180606 Stearoyllipoteichoic acid (n=24), linked, N-acetyl-D-glucosamine + 0.00180606 Isoheptadecanoyllipoteichoic acid (n=24), linked, N-acetyl-D-glucosamine + 0.00180606 Anteisoheptadecanoyllipoteichoic acid (n=24), linked, N-acetyl-D-glucosamine + 0.00180606 Stearoyllipoteichoic acid (n=24), linked, D-alanine substituted + 0.00180606 Isoheptadecanoyllipoteichoic acid (n=24), linked, D-alanine substituted + 0.00180606 Anteisoheptadecanoyllipoteichoic acid (n=24), linked, D-alanine substituted + 0.00858713 Stearoylcardiolipin (B. subtilis) + 0.00858713 Isoheptadecanoylcardiolipin (B. subtilis) + 0.00858713 Anteisoheptadecanoylcardiolipin (B. subtilis) + Protein biosynthesis + DNA replication + RNA transcription => 45.354 H2O + 41.257 ADP + 41.2491 Phosphate + 0.184898 PPi + 0.00793966 Dimethylbenzimidazole + 0.00793966 Cobinamide + Biomass + 0.00793966 apo-ACP + 0.00722423 Peptidoglycan polymer (n-1 subunits)